A KEGG organism pathway
Organism: Candidatus Tokpelaia hoelldoblerii (Prokaryotes > Bacteria > Alphaproteobacteria > Tokpelaia) (part 2 of 5)
The steps and any description are KEGG's general ones. This genome's genes are matched to them by orthology.

[Reaction sequence 10]
6. UDP-N-acetyl-3-(1-carboxyvinyl)-D-glucosamine <=> UDP-N-acetylmuramate. UDP-N-acetylmuramate + NAD+ <=> UDP-N-acetyl-3-(1-carboxyvinyl)-D-glucosamine + NADH + H+ (R03191, EC 1.3.1.98). Catalysed by UDP-N-acetylmuramate dehydrogenase: murB (BHV28_13200). Alternatively: UDP-N-acetylmuramate + NADP+ <=> UDP-N-acetyl-3-(1-carboxyvinyl)-D-glucosamine + NADPH + H+ (R03192, EC 1.3.1.98). Catalysed by UDP-N-acetylmuramate dehydrogenase: murB.

[Reaction sequence 11]
1. Chorismate <=> Anthranilate. Chorismate + Ammonia <=> Anthranilate + Pyruvate + H2O (R00985, EC 4.1.3.27). Catalysed by anthranilate synthase: BHV28_04700. Alternatively: Chorismate + L-Glutamine <=> Anthranilate + Pyruvate + L-Glutamate (R00986, EC 4.1.3.27). Catalysed by anthranilate synthase: BHV28_04700.
2. Anthranilate <=> N-(5-Phospho-D-ribosyl)anthranilate. N-(5-Phospho-D-ribosyl)anthranilate + Diphosphate <=> Anthranilate + 5-Phospho-alpha-D-ribose 1-diphosphate (R01073, EC 2.4.2.18). Catalysed by anthranilate phosphoribosyltransferase: trpD (BHV28_06570).
3. N-(5-Phospho-D-ribosyl)anthranilate <=> 1-(2-Carboxyphenylamino)-1-deoxy-D-ribulose 5-phosphate (R03509, EC 5.3.1.24). Catalysed by phosphoribosylanthranilate isomerase: trpF (BHV28_17060).
4. 1-(2-Carboxyphenylamino)-1-deoxy-D-ribulose 5-phosphate <=> Indoleglycerol phosphate. 1-(2-Carboxyphenylamino)-1-deoxy-D-ribulose 5-phosphate <=> Indoleglycerol phosphate + CO2 + H2O (R03508, EC 4.1.1.48). Catalysed by indole-3-glycerol phosphate synthase: trpC (BHV28_06560).
5. Indoleglycerol phosphate <=> L-Tryptophan. L-Serine + Indoleglycerol phosphate <=> L-Tryptophan + D-Glyceraldehyde 3-phosphate + H2O (R02722, EC 4.2.1.20). Catalysed by tryptophan synthase alpha chain: trpA (BHV28_17080); tryptophan synthase beta chain: trpB (BHV28_17070).

[Reaction sequence 12]
1. UDP <=> dUDP. Reaction R02018 (BHV28_06090, BHV28_11300, nrdF), as in step 7 of reaction sequence 7.
2. dUDP <=> dUTP. Reaction R02331 (ndk), as in step 8 of reaction sequence 7.
3. dUTP <=> dUMP. dUTP + H2O <=> dUMP + Diphosphate (R02100, EC 3.6.1.23). Catalysed by dUTP diphosphatase: dut (BHV28_03530).
4. dUMP <=> dTMP. dUMP + 5,10-Methylenetetrahydrofolate <=> Dihydrofolate + dTMP (R02101, EC 2.1.1.45). Catalysed by thymidylate synthase: thyA (BHV28_13010).
5. dTMP <=> dTDP. ATP + dTMP <=> ADP + dTDP (R02094, EC 2.7.4.9). Catalysed by dTMP kinase: tmk (BHV28_09210).
6. dTDP <=> dTTP. ATP + dTDP <=> ADP + dTTP (R02093, EC 2.7.4.6). Catalysed by nucleoside-diphosphate kinase: ndk.

[Reaction sequence 13]
1. L-Glutamate <=> N-Acetyl-L-glutamate. Acetyl-CoA + L-Glutamate <=> CoA + N-Acetyl-L-glutamate (R00259, EC 2.3.1.1). Catalysed by glutamate N-acetyltransferase / amino-acid N-acetyltransferase: argJ (BHV28_15190).
2. N-Acetyl-L-glutamate <=> N-Acetyl-L-glutamate 5-phosphate. ATP + N-Acetyl-L-glutamate <=> ADP + N-Acetyl-L-glutamate 5-phosphate (R02649, EC 2.7.2.8). Catalysed by acetylglutamate kinase: argB (BHV28_16950).
3. N-Acetyl-L-glutamate 5-phosphate <=> N-Acetyl-L-glutamate 5-semialdehyde. N-Acetyl-L-glutamate 5-semialdehyde + Orthophosphate + NADP+ <=> N-Acetyl-L-glutamate 5-phosphate + NADPH + H+ (R03443, EC 1.2.1.38). Catalysed by N-acetyl-gamma-glutamyl-phosphate reductase: argC (BHV28_07690).
4. N-Acetyl-L-glutamate 5-semialdehyde <=> N-Acetylornithine. N-Acetylornithine + 2-Oxoglutarate <=> N-Acetyl-L-glutamate 5-semialdehyde + L-Glutamate (R02283, EC 2.6.1.11). Catalysed by acetylornithine/N-succinyldiaminopimelate aminotransferase: argD.
5. N-Acetylornithine <=> L-Ornithine. N-Acetylornithine + L-Glutamate <=> L-Ornithine + N-Acetyl-L-glutamate (R02282, EC 2.3.1.35). Catalysed by glutamate N-acetyltransferase / amino-acid N-acetyltransferase: argJ.

[Reaction sequence 14]
1. IMP <=> Xanthosine 5'-phosphate. IMP + NAD+ + H2O <=> Xanthosine 5'-phosphate + NADH + H+ (R01130, EC 1.1.1.205). Catalysed by IMP dehydrogenase: guaB (BHV28_11870).
2. Xanthosine 5'-phosphate <=> GMP. ATP + Xanthosine 5'-phosphate + Ammonia <=> AMP + Diphosphate + GMP (R01230, EC 6.3.5.2). Catalysed by GMP synthase (glutamine-hydrolysing): guaA (BHV28_13910). Alternatively: ATP + Xanthosine 5'-phosphate + L-Glutamine + H2O <=> AMP + Diphosphate + GMP + L-Glutamate (R01231, EC 6.3.5.2). Catalysed by GMP synthase (glutamine-hydrolysing): guaA.
3. GMP <=> GDP. ATP + GMP <=> ADP + GDP (R00332, EC 2.7.4.8). Catalysed by guanylate kinase: gmk (BHV28_08630).
4. GDP <=> GTP. ATP + GDP <=> ADP + GTP (R00330, EC 2.7.4.6). Catalysed by nucleoside-diphosphate kinase: ndk.

[Reaction sequence 15]
1. UMP <=> UDP. ATP + UMP <=> ADP + UDP (R00158, EC 2.7.4.22). Catalysed by uridylate kinase: pyrH (BHV28_07500).
2. UDP <=> UTP. ATP + UDP <=> ADP + UTP (R00156, EC 2.7.4.6). Catalysed by nucleoside-diphosphate kinase: ndk.
3. UTP <=> CTP. ATP + UTP + Ammonia <=> ADP + Orthophosphate + CTP (R00571, EC 6.3.4.2). Catalysed by CTP synthase: pyrG (BHV28_06620). Alternatively: ATP + UTP + L-Glutamine + H2O <=> ADP + Orthophosphate + CTP + L-Glutamate (R00573, EC 6.3.4.2). Catalysed by CTP synthase: pyrG.
4. CTP <=> CDP. ATP + CDP <=> ADP + CTP (R00570, EC 2.7.4.6). Catalysed by nucleoside-diphosphate kinase: ndk.

[Reaction sequence 16]
1. L-Histidine <=> Urocanate. L-Histidine <=> Urocanate + Ammonia (R01168, EC 4.3.1.3). Catalysed by histidine ammonia-lyase: hutH (BHV28_12930).
2. Urocanate <=> 4-Imidazolone-5-propanoate. 4-Imidazolone-5-propanoate <=> Urocanate + H2O (R02914, EC 4.2.1.49). Catalysed by urocanate hydratase: BHV28_12910.
3. 4-Imidazolone-5-propanoate <=> N-Formimino-L-glutamate. 4-Imidazolone-5-propanoate + H2O <=> N-Formimino-L-glutamate (R02288, EC 3.5.2.7). Catalysed by imidazolonepropionase: hutI (BHV28_12940).
4. N-Formimino-L-glutamate <=> N-Formyl-L-glutamate. N-Formimino-L-glutamate + H2O <=> N-Formyl-L-glutamate + Ammonia (R02286, EC 3.5.3.13). Catalysed by formimidoylglutamate deiminase: hutF (BHV28_12950).
5. N-Formyl-L-glutamate <=> L-Glutamate. N-Formyl-L-glutamate + H2O <=> Formate + L-Glutamate (R00525, EC 3.5.1.68). Catalysed by N-formylglutamate deformylase: hutG (BHV28_12920).

[Reaction sequence 17]
1. D-Fructose 6-phosphate + D-Glyceraldehyde 3-phosphate <=> D-Erythrose 4-phosphate + D-Xylulose 5-phosphate (R01067, EC 2.2.1.1). Catalysed by transketolase: BHV28_02650.
2. D-Erythrose 4-phosphate + D-Fructose 6-phosphate <=> Sedoheptulose 7-phosphate + D-Glyceraldehyde 3-phosphate. Sedoheptulose 7-phosphate + D-Glyceraldehyde 3-phosphate <=> D-Erythrose 4-phosphate + D-Fructose 6-phosphate (R08575, EC 2.2.1.2). Catalysed by transaldolase: tal (BHV28_03270).
3. Sedoheptulose 7-phosphate + D-Glyceraldehyde 3-phosphate <=> D-Ribose 5-phosphate + D-Xylulose 5-phosphate (R01641, EC 2.2.1.1). Catalysed by transketolase: BHV28_02650.
4. D-Xylulose 5-phosphate <=> D-Ribulose 5-phosphate. D-Ribulose 5-phosphate <=> D-Xylulose 5-phosphate (R01529, EC 5.1.3.1). Catalysed by ribulose-phosphate 3-epimerase: BHV28_10770.
5. D-Ribulose 5-phosphate <=> D-Ribose 5-phosphate. D-Ribose 5-phosphate <=> D-Ribulose 5-phosphate (R01056, EC 5.3.1.6). Catalysed by ribose 5-phosphate isomerase B: BHV28_06370.

[Reaction sequence 18]
1. GTP <=> (8S)-3',8-Cyclo-7,8-dihydroguanosine 5'-triphosphate. GTP + S-Adenosyl-L-methionine + Reduced acceptor <=> (8S)-3',8-Cyclo-7,8-dihydroguanosine 5'-triphosphate + 5'-Deoxyadenosine + L-Methionine + Acceptor (R09394, EC 4.1.99.22). Catalysed by GTP 3',8-cyclase: moaA (BHV28_10630).
2. (8S)-3',8-Cyclo-7,8-dihydroguanosine 5'-triphosphate <=> Precursor Z. (8S)-3',8-Cyclo-7,8-dihydroguanosine 5'-triphosphate + H2O <=> Precursor Z + Diphosphate (R11372, EC 4.6.1.17). Catalysed by cyclic pyranopterin monophosphate synthase: moaC (BHV28_06550).
3. Precursor Z <=> Molybdopterin. Precursor Z + 2 Thiocarboxy-[sulfur-carrier protein] <=> Molybdopterin + 2 Sulfur-carrier protein (R09395, EC 2.8.1.12). Catalysed by molybdopterin synthase catalytic subunit: moaE (BHV28_08850).
4. Molybdopterin <=> Adenylated molybdopterin. ATP + Molybdopterin <=> Diphosphate + Adenylated molybdopterin (R09726, EC 2.7.7.75). Catalysed by molybdopterin adenylyltransferase: BHV28_03690.
5. Adenylated molybdopterin <=> Molybdoenzyme molybdenum cofactor. Adenylated molybdopterin + Molybdate <=> Molybdoenzyme molybdenum cofactor + AMP + H2O (R09735, EC 2.10.1.1). Catalysed by molybdopterin molybdotransferase: BHV28_06540.

[Reaction sequence 19]
1. IMP <=> N6-(1,2-Dicarboxyethyl)-AMP. GTP + IMP + L-Aspartate <=> GDP + Orthophosphate + N6-(1,2-Dicarboxyethyl)-AMP (R01135, EC 6.3.4.4). Catalysed by adenylosuccinate synthase: purA (BHV28_02920).
2. N6-(1,2-Dicarboxyethyl)-AMP <=> AMP. N6-(1,2-Dicarboxyethyl)-AMP <=> Fumarate + AMP (R01083, EC 4.3.2.2). Catalysed by adenylosuccinate lyase: BHV28_10780.
3. AMP <=> ADP. ATP + AMP <=> 2 ADP (R00127, EC 2.7.4.3). Catalysed by adenylate kinase: adk (BHV28_05600).
4. ADP <=> ATP. ATP + NDP <=> ADP + Nucleoside triphosphate (R00331, EC 2.7.4.6). Catalysed by nucleoside-diphosphate kinase: ndk.

[Reaction sequence 20]
1. Glycine + Lipoylprotein <=> [Protein]-S8-aminomethyldihydrolipoyllysine + CO2 (R03425, EC 1.4.4.2). Catalysed by glycine cleavage system P protein (glycine dehydrogenase): gcvP (BHV28_03220).
2. [Protein]-S8-aminomethyldihydrolipoyllysine + Tetrahydrofolate <=> Dihydrolipoylprotein + 5,10-Methylenetetrahydrofolate + Ammonia (R04125, EC 2.1.2.10). Catalysed by glycine cleavage system T protein (aminomethyltransferase): BHV28_03240.
3. Dihydrolipoylprotein <=> Lipoylprotein. Dihydrolipoylprotein + NAD+ <=> Lipoylprotein + NADH + H+ (R03815, EC 1.8.1.4). Catalysed by dihydrolipoyl dehydrogenase: BHV28_08290, BHV28_17160.
4. From the substrate of step 2: Glycine + Tetrahydrofolate <=> Ammonia + 5,10-Methylenetetrahydrofolate. Glycine + Tetrahydrofolate + NAD+ <=> 5,10-Methylenetetrahydrofolate + Ammonia + CO2 + NADH + H+ (R01221, EC 1.4.1.27). Catalysed by glycine cleavage system P protein (glycine dehydrogenase): gcvP; dihydrolipoyl dehydrogenase: BHV28_08290, BHV28_17160; glycine cleavage system T protein (aminomethyltransferase): BHV28_03240; glycine cleavage system H protein: gcvH (BHV28_03230).

[Reaction sequence 21]
1. 3-Methyl-2-oxobutanoic acid + Acetyl-CoA <=> alpha-Isopropylmalate. alpha-Isopropylmalate + CoA <=> Acetyl-CoA + 3-Methyl-2-oxobutanoic acid + H2O (R01213, EC 2.3.3.13). Catalysed by 2-isopropylmalate synthase: leuA (BHV28_04330).
2. alpha-Isopropylmalate => (2R,3S)-3-Isopropylmalate. alpha-Isopropylmalate <=> 2-Isopropylmaleate + H2O (R03968, EC 4.2.1.33). Catalysed by 3-isopropylmalate/(R)-2-methylmalate dehydratase large subunit: leuC (BHV28_00300); 3-isopropylmalate/(R)-2-methylmalate dehydratase small subunit: leuD (BHV28_11080). Then: (2R,3S)-3-Isopropylmalate <=> 2-Isopropylmaleate + H2O (R04001, EC 4.2.1.33). Catalysed by 3-isopropylmalate/(R)-2-methylmalate dehydratase large subunit: leuC; 3-isopropylmalate/(R)-2-methylmalate dehydratase small subunit: leuD.
3. (2R,3S)-3-Isopropylmalate <=> 4-Methyl-2-oxopentanoate. (2R,3S)-3-Isopropylmalate + NAD+ <=> (2S)-2-Isopropyl-3-oxosuccinate + NADH + H+ (R04426, EC 1.1.1.85). Catalysed by 3-isopropylmalate dehydrogenase: leuB (BHV28_01100). Then: 4-Methyl-2-oxopentanoate + CO2 <=> (2S)-2-Isopropyl-3-oxosuccinate (R01652). Non-enzymatic.

[Reaction sequence 22 (genes listed for only part of it)]
1. Acetyl-CoA <=> Malonyl-CoA. ATP + Acetyl-CoA + HCO3- <=> ADP + Orthophosphate + Malonyl-CoA (R00742, EC 6.4.1.2). Catalysed by acetyl-CoA carboxylase, biotin carboxylase subunit: accC (BHV28_10910); acetyl-CoA carboxylase carboxyl transferase subunit alpha: accA (BHV28_01540); acetyl-CoA carboxylase carboxyl transferase subunit beta: accD (BHV28_17090); acetyl-CoA carboxylase biotin carboxyl carrier protein: accB (BHV28_10920); acetyl-CoA/propionyl-CoA/long-chain acyl-CoA carboxylase, biotin carboxylase, biotin carboxyl carrier protein: BHV28_08810.
2. Malonyl-CoA <=> Malonyl-[acyl-carrier protein]. Malonyl-CoA + Acyl-carrier protein <=> CoA + Malonyl-[acyl-carrier protein] (R01626, EC 2.3.1.39). Catalysed by [acyl-carrier-protein] S-malonyltransferase: BHV28_07180.
3. From the substrate of step 1: Acetyl-CoA <=> Acetyl-[acyl-carrier protein]. Reaction R01624. No gene is listed for this step.
4. Acetyl-[acyl-carrier protein] + Malonyl-[acyl-carrier protein] <=> Acetoacetyl-[acp]. Reaction R04355 (fabB, fabF, fabF2, BHV28_09570), as in step 1 of reaction sequence 1.
  Alternative to steps 3-4: Acetyl-CoA + Malonyl-[acyl-carrier protein] <=> Acetoacetyl-[acp]. Acetyl-CoA + Malonyl-[acyl-carrier protein] <=> Acetoacetyl-[acp] + CoA + CO2 (R10707, EC 2.3.1.180). Catalysed by 3-oxoacyl-[acyl-carrier-protein] synthase III: fabH (BHV28_07790).

[Reaction sequence 23]
1. Octanoyl-[acp] <=> [Lipoyl-carrier protein E2]-N6-octanoyl-L-lysine. Octanoyl-[acp] + Lipoyl-carrier protein E2 <=> [Lipoyl-carrier protein E2]-N6-octanoyl-L-lysine + Acyl-carrier protein (R12427, EC 2.3.1.181). Catalysed by lipoyl(octanoyl) transferase: lipB (BHV28_08640).
2. [Lipoyl-carrier protein E2]-N6-octanoyl-L-lysine <=> Enzyme N6-(dihydrolipoyl)lysine. [Lipoyl-carrier protein E2]-N6-octanoyl-L-lysine + [Fe-S] cluster scaffold protein carrying a [4Fe-4S]2+ cluster + 2 S-Adenosyl-L-methionine + 2 Reduced [2Fe-2S] ferredoxin + 8 H+ <=> Enzyme N6-(dihydrolipoyl)lysine + [Fe-S] cluster scaffold protein + 2 Hydrogen sulfide + 4 Fe2+ + 2 L-Methionine + 2 5'-Deoxyadenosine + 2 Oxidized [2Fe-2S] ferredoxin (R12423, EC 2.8.1.8). Catalysed by lipoyl synthase: lipA (BHV28_08300).
3. From the substrate of step 1: Octanoyl-[acp] <=> [Glycine cleavage system H]-N6-octanoyl-L-lysine. Octanoyl-[acp] + Glycine cleavage system H <=> [Glycine cleavage system H]-N6-octanoyl-L-lysine + Acyl-carrier protein (R12428, EC 2.3.1.181). Catalysed by lipoyl(octanoyl) transferase: lipB.
4. [Glycine cleavage system H]-N6-octanoyl-L-lysine <=> Dihydrolipoylprotein. [Glycine cleavage system H]-N6-octanoyl-L-lysine + [Fe-S] cluster scaffold protein carrying a [4Fe-4S]2+ cluster + 2 S-Adenosyl-L-methionine + 2 Reduced [2Fe-2S] ferredoxin + 8 H+ <=> Dihydrolipoylprotein + [Fe-S] cluster scaffold protein + 2 Hydrogen sulfide + 4 Fe2+ + 2 L-Methionine + 2 5'-Deoxyadenosine + 2 Oxidized [2Fe-2S] ferredoxin (R12424, EC 2.8.1.8). Catalysed by lipoyl synthase: lipA.

[Reaction sequence 24]
1. 3-Phospho-D-glycerate <=> 3-Phosphonooxypyruvate. 3-Phospho-D-glycerate + NAD+ <=> 3-Phosphonooxypyruvate + NADH + H+ (R01513, EC 1.1.1.95). Catalysed by D-3-phosphoglycerate dehydrogenase / 2-oxoglutarate reductase: BHV28_02900.
2. 3-Phosphonooxypyruvate <=> O-Phospho-L-serine. O-Phospho-L-serine + 2-Oxoglutarate <=> 3-Phosphonooxypyruvate + L-Glutamate (R04173, EC 2.6.1.52). Catalysed by phosphoserine aminotransferase: BHV28_02890.
3. O-Phospho-L-serine <=> L-Serine. O-Phospho-L-serine + H2O <=> L-Serine + Orthophosphate (R00582, EC 3.1.3.3). Catalysed by phosphoserine phosphatase: serB (BHV28_12860).

[Reaction sequence 25]
1. L-Glutamate <=> L-Glutamyl 5-phosphate. ATP + L-Glutamate <=> ADP + L-Glutamyl 5-phosphate (R00239, EC 2.7.2.11). Catalysed by glutamate 5-kinase: proB (BHV28_11260).
2. L-Glutamyl 5-phosphate <=> L-Glutamate 5-semialdehyde. L-Glutamate 5-semialdehyde + Orthophosphate + NADP+ <=> L-Glutamyl 5-phosphate + NADPH + H+ (R03313, EC 1.2.1.41). Catalysed by glutamate-5-semialdehyde dehydrogenase: proA (BHV28_11250).
3. L-Glutamate 5-semialdehyde <=> (S)-1-Pyrroline-5-carboxylate. L-Glutamate 5-semialdehyde <=> (S)-1-Pyrroline-5-carboxylate + H2O (R03314). Non-enzymatic.
4. (S)-1-Pyrroline-5-carboxylate <=> L-Proline. L-Proline + NADP+ <=> (S)-1-Pyrroline-5-carboxylate + NADPH + H+ (R01251, EC 1.5.1.2). Catalysed by pyrroline-5-carboxylate reductase: proC (BHV28_11510).

[Reaction sequence 26]
1. alpha-D-Glucose <=> alpha-D-Glucose 6-phosphate. Reaction R01786 (BHV28_10320), as in step 1 of reaction sequence 5.
2. alpha-D-Glucose 6-phosphate <=> D-Glucose 1-phosphate. D-Glucose 1-phosphate <=> alpha-D-Glucose 6-phosphate (R00959, EC 5.4.2.2). Catalysed by phosphoglucomutase: pgm (BHV28_16060).
3. D-Glucose 1-phosphate <=> UDP-glucose. UTP + D-Glucose 1-phosphate <=> Diphosphate + UDP-glucose (R00289, EC 2.7.7.9). Catalysed by UTP--glucose-1-phosphate uridylyltransferase: BHV28_06410.

[Reaction sequence 27]
1. Choline <=> Betaine aldehyde. Choline + Acceptor <=> Betaine aldehyde + Reduced acceptor (R01025, EC 1.1.99.1). Catalysed by choline dehydrogenase: betA (BHV28_01360).
2. Betaine aldehyde <=> Betaine. Betaine aldehyde + NAD+ + H2O <=> Betaine + NADH + 2 H+ (R02565, EC 1.2.1.8). Catalysed by betaine-aldehyde dehydrogenase: betB (BHV28_01370), BHV28_16070. Alternatively: Betaine aldehyde + NADP+ + H2O <=> Betaine + NADPH + 2 H+ (R02566, EC 1.2.1.8). Catalysed by betaine-aldehyde dehydrogenase: betB, BHV28_16070.

[Reaction sequence 28]
1. Phosphatidate <=> CDP-diacylglycerol. CTP + Phosphatidate <=> Diphosphate + CDP-diacylglycerol (R01799, EC 2.7.7.41). Catalysed by phosphatidate cytidylyltransferase: cdsA (BHV28_07530).
2. CDP-diacylglycerol <=> Phosphatidylserine. CDP-diacylglycerol + L-Serine <=> CMP + Phosphatidylserine (R01800, EC 2.7.8.8). Catalysed by CDP-diacylglycerol---serine O-phosphatidyltransferase: BHV28_12340.
3. Phosphatidylserine <=> Phosphatidylethanolamine. Phosphatidylserine <=> Phosphatidylethanolamine + CO2 (R02055, EC 4.1.1.65). Catalysed by phosphatidylserine decarboxylase: psd (BHV28_12350).

[Reaction sequence 29]
1. Carbamoyl phosphate + L-Ornithine <=> L-Citrulline. Carbamoyl phosphate + L-Ornithine <=> Orthophosphate + L-Citrulline (R01398, EC 2.1.3.3). Catalysed by ornithine carbamoyltransferase: argF (BHV28_11810).
2. L-Citrulline + L-Aspartate <=> N-(L-Arginino)succinate. ATP + L-Citrulline + L-Aspartate <=> AMP + Diphosphate + N-(L-Arginino)succinate (R01954, EC 6.3.4.5). Catalysed by argininosuccinate synthase: argG (BHV28_16380).
3. N-(L-Arginino)succinate <=> L-Arginine + Fumarate. N-(L-Arginino)succinate <=> Fumarate + L-Arginine (R01086, EC 4.3.2.1). Catalysed by argininosuccinate lyase: argH (BHV28_01660).

[Reaction sequence 30]
1. L-Serine <=> O-Acetyl-L-serine. L-Serine + Acetyl-CoA <=> O-Acetyl-L-serine + CoA (R00586, EC 2.3.1.30). Catalysed by serine O-acetyltransferase: BHV28_10170.
2. O-Acetyl-L-serine + Hydrogen sulfide <=> L-Cysteine. O-Acetyl-L-serine + Hydrogen sulfide <=> L-Cysteine + Acetate (R00897, EC 2.5.1.47). Catalysed by cysteine synthase: BHV28_01590.

[Reaction sequence 31]
1. L-Arginine <=> L-Ornithine. L-Arginine + H2O <=> L-Ornithine + Urea (R00551, EC 3.5.3.1). Catalysed by arginase: BHV28_15710.
2. L-Ornithine <=> Putrescine. L-Ornithine <=> Putrescine + CO2 (R00670, EC 4.1.1.17). Catalysed by ornithine decarboxylase: BHV28_16820.

[Reaction sequence 32]
1. L-Glutamate <=> gamma-L-Glutamyl-L-cysteine. ATP + L-Glutamate + L-Cysteine <=> ADP + Orthophosphate + gamma-L-Glutamyl-L-cysteine (R00894, EC 6.3.2.2). Catalysed by glutamate---cysteine ligase: BHV28_03960.
2. gamma-L-Glutamyl-L-cysteine <=> Glutathione. ATP + gamma-L-Glutamyl-L-cysteine + Glycine <=> ADP + Orthophosphate + Glutathione (R00497, EC 6.3.2.3). Catalysed by glutathione synthase: gshB (BHV28_15650).

[Reaction sequence 33]
1. (S)-Malate <=> Pyruvate + CO2. (S)-Malate + NADP+ <=> Pyruvate + CO2 + NADPH + H+ (R00216, EC 1.1.1.40). Catalysed by malate dehydrogenase (oxaloacetate-decarboxylating)(NADP+): BHV28_09540.
2. Pyruvate <=> Phosphoenolpyruvate. ATP + Pyruvate + Orthophosphate <=> AMP + Phosphoenolpyruvate + Diphosphate (R00206, EC 2.7.9.1). Catalysed by pyruvate, orthophosphate dikinase: BHV28_03780.

[Reaction sequence 34]
1. L-Proline <=> (S)-1-Pyrroline-5-carboxylate. L-Proline + Quinone <=> (S)-1-Pyrroline-5-carboxylate + Hydroquinone (R01253, EC 1.5.5.2). Catalysed by RHH-type transcriptional regulator, proline utilization regulon repressor / proline dehydrogenase / delta 1-pyrroline-5-carboxylate dehydrogenase: putA (BHV28_01280).
2. (S)-1-Pyrroline-5-carboxylate <=> L-Glutamate 5-semialdehyde. L-Glutamate 5-semialdehyde <=> (S)-1-Pyrroline-5-carboxylate + H2O (R03314). Non-enzymatic.
3. L-Glutamate 5-semialdehyde <=> L-Glutamate. L-Glutamate 5-semialdehyde + NADP+ + H2O <=> L-Glutamate + NADPH + H+ (R13148, EC 1.2.1.88). Catalysed by RHH-type transcriptional regulator, proline utilization regulon repressor / proline dehydrogenase / delta 1-pyrroline-5-carboxylate dehydrogenase: putA.

[Reaction sequence 35]
1. UDP-glucose <=> UDP-glucuronate. UDP-glucose + H2O + 2 NAD+ <=> UDP-glucuronate + 2 NADH + 2 H+ (R00286, EC 1.1.1.22). Catalysed by UDPglucose 6-dehydrogenase: BHV28_04200.
2. UDP-glucuronate <=> UDP-D-galacturonate (R01385, EC 5.1.3.6). Catalysed by UDP-glucuronate 4-epimerase: BHV28_13960.

[Reaction sequence 36]
1. UDP-glucose <=> UDP-alpha-D-galactose (R00291, EC 5.1.3.2). Catalysed by UDP-glucose 4-epimerase: BHV28_09800.
2. UDP-alpha-D-galactose <=> UDP-alpha-D-galactofuranose (R00505, EC 5.4.99.9). Catalysed by UDP-galactopyranose mutase: glf (BHV28_17130).

[Reaction sequence 37 (genes listed for only part of it)]
1. CO2 + D-Ribulose 1,5-bisphosphate <=> 3-Phospho-D-glycerate. Reaction R00024. No gene is listed for this step.
2. 3-Phospho-D-glycerate <=> 3-Phospho-D-glyceroyl phosphate. Reaction R01512 (pgk), as in step 7 of reaction sequence 5.
3. 3-Phospho-D-glyceroyl phosphate <=> D-Glyceraldehyde 3-phosphate. Reaction R01061 (BHV28_02660), as in step 6 of reaction sequence 5.
4. D-Glyceraldehyde 3-phosphate <=> Glycerone phosphate. Reaction R01015 (tpiA), as in step 5 of reaction sequence 5.
5. D-Glyceraldehyde 3-phosphate + Glycerone phosphate <=> D-Fructose 1,6-bisphosphate. Reaction R01068 (BHV28_02680, BHV28_15410), as in step 4 of reaction sequence 5.
6. D-Fructose 1,6-bisphosphate <=> D-Fructose 6-phosphate. Reaction R00762 (BHV28_09050), as in step 8 of reaction sequence 8.
7. D-Fructose 6-phosphate + D-Glyceraldehyde 3-phosphate <=> D-Erythrose 4-phosphate + D-Xylulose 5-phosphate. Reaction R01067 (BHV28_02650), as in step 1 of reaction sequence 17.
8. D-Erythrose 4-phosphate + Glycerone phosphate <=> Sedoheptulose 1,7-bisphosphate. Sedoheptulose 1,7-bisphosphate <=> Glycerone phosphate + D-Erythrose 4-phosphate (R01829, EC 4.1.2.13). Catalysed by fructose-bisphosphate aldolase, class I: BHV28_02680; fructose-bisphosphate aldolase, class II: BHV28_15410.
9. From the product of step 7: D-Erythrose 4-phosphate + D-Fructose 6-phosphate <=> Sedoheptulose 7-phosphate + D-Glyceraldehyde 3-phosphate. Reaction R08575 (tal), as in step 2 of reaction sequence 17.
10. From the product of step 8: Sedoheptulose 1,7-bisphosphate <=> Sedoheptulose 7-phosphate. Sedoheptulose 1,7-bisphosphate + H2O <=> Sedoheptulose 7-phosphate + Orthophosphate (R01845, EC 3.1.3.11, 3.1.3.37). Catalysed by fructose-1,6-bisphosphatase II / sedoheptulose-1,7-bisphosphatase: BHV28_09050.
11. Sedoheptulose 7-phosphate + D-Glyceraldehyde 3-phosphate <=> D-Ribose 5-phosphate + D-Xylulose 5-phosphate. Reaction R01641 (BHV28_02650), as in step 3 of reaction sequence 17.
12. D-Ribose 5-phosphate <=> D-Ribulose 5-phosphate. Reaction R01056 (BHV28_06370), as in step 5 of reaction sequence 17.
13. From the product of step 11: D-Xylulose 5-phosphate <=> D-Ribulose 5-phosphate. Reaction R01529 (BHV28_10770), as in step 4 of reaction sequence 17.
14. D-Ribulose 5-phosphate <=> D-Ribulose 1,5-bisphosphate. Reaction R01523. No gene is listed for this step.

[Reaction sequence 38 (genes listed for only part of it)]
1. GTP <=> Formamidopyrimidine nucleoside triphosphate. Reaction R00428 (folE), as in step 1 of reaction sequence 9.
2. Formamidopyrimidine nucleoside triphosphate <=> 2,5-Diaminopyrimidine nucleoside triphosphate. Reaction R05046 (folE), as in step 2 of reaction sequence 9.
3. 2,5-Diaminopyrimidine nucleoside triphosphate <=> 2,5-Diamino-6-(5'-triphosphoryl-3',4'-trihydroxy-2'-oxopentyl)-amino-4-oxopyrimidine. Reaction R05048 (folE), as in step 3 of reaction sequence 9.
4. 2,5-Diamino-6-(5'-triphosphoryl-3',4'-trihydroxy-2'-oxopentyl)-amino-4-oxopyrimidine <=> 7,8-Dihydroneopterin 3'-triphosphate. Reaction R04639 (folE), as in step 4 of reaction sequence 9.
5. 7,8-Dihydroneopterin 3'-triphosphate <=> Dihydroneopterin phosphate. Reaction R04638. No gene is listed for this step.
6. Dihydroneopterin phosphate <=> 7,8-Dihydroneopterin. Reaction R04621. No gene is listed for this step.
7. 7,8-Dihydroneopterin <=> 6-(Hydroxymethyl)-7,8-dihydropterin. Reaction R03504. No gene is listed for this step.
8. 6-(Hydroxymethyl)-7,8-dihydropterin <=> 6-Hydroxymethyl-7,8-dihydropterin diphosphate. ATP + 6-(Hydroxymethyl)-7,8-dihydropterin <=> AMP + 6-Hydroxymethyl-7,8-dihydropterin diphosphate (R03503, EC 2.7.6.3). Catalysed by 2-amino-4-hydroxy-6-hydroxymethyldihydropteridine diphosphokinase: BHV28_09110.
9. From the product of step 7: 6-(Hydroxymethyl)-7,8-dihydropterin <=> Dihydropteroate. 6-(Hydroxymethyl)-7,8-dihydropterin + 4-Aminobenzoate <=> Dihydropteroate + H2O (R03066, EC 2.5.1.15). Catalysed by dihydropteroate synthase: folP (BHV28_09100).
10. From the product of step 8: 6-Hydroxymethyl-7,8-dihydropterin diphosphate <=> Dihydropteroate. 6-Hydroxymethyl-7,8-dihydropterin diphosphate + 4-Aminobenzoate <=> Diphosphate + Dihydropteroate (R03067, EC 2.5.1.15). Catalysed by dihydropteroate synthase: folP.
11. Dihydropteroate <=> Dihydrofolate. ATP + Dihydropteroate + L-Glutamate <=> ADP + Orthophosphate + Dihydrofolate (R02237, EC 6.3.2.12, 6.3.2.17). Catalysed by dihydrofolate synthase / folylpolyglutamate synthase: BHV28_17100.
12. Dihydrofolate <=> Tetrahydrofolate. Tetrahydrofolate + NAD+ <=> Dihydrofolate + NADH + H+ (R00936, EC 1.5.1.3). Catalysed by dihydrofolate reductase: folA (BHV28_13000). Alternatively: Tetrahydrofolate + NADP+ <=> Dihydrofolate + NADPH + H+ (R00939, EC 1.5.1.3). Catalysed by dihydrofolate reductase: folA.

[Reaction sequence 39 (genes listed for only part of it)]
1. UDP-N-acetyl-alpha-D-glucosamine <=> UDP-3-O-(3-hydroxytetradecanoyl)-N-acetylglucosamine. (3R)-3-Hydroxytetradecanoyl-[acyl-carrier protein] + UDP-N-acetyl-alpha-D-glucosamine <=> Acyl-carrier protein + UDP-3-O-(3-hydroxytetradecanoyl)-N-acetylglucosamine (R04567, EC 2.3.1.129). Catalysed by UDP-N-acetylglucosamine acyltransferase: lpxA (BHV28_07580).
2. UDP-3-O-(3-hydroxytetradecanoyl)-N-acetylglucosamine <=> UDP-3-O-(3-hydroxytetradecanoyl)-D-glucosamine. UDP-3-O-(3-hydroxytetradecanoyl)-N-acetylglucosamine + H2O <=> UDP-3-O-(3-hydroxytetradecanoyl)-D-glucosamine + Acetate (R04587, EC 3.5.1.108). Catalysed by UDP-3-O-[3-hydroxymyristoyl] N-acetylglucosamine deacetylase: lpxC (BHV28_13150).
3. UDP-3-O-(3-hydroxytetradecanoyl)-D-glucosamine <=> UDP-2,3-bis(3-hydroxytetradecanoyl)glucosamine. UDP-3-O-(3-hydroxytetradecanoyl)-D-glucosamine + (3R)-3-Hydroxytetradecanoyl-[acyl-carrier protein] <=> UDP-2,3-bis(3-hydroxytetradecanoyl)glucosamine + Acyl-carrier protein (R04550, EC 2.3.1.191). Catalysed by UDP-3-O-[3-hydroxymyristoyl] glucosamine N-acyltransferase: lpxD (BHV28_07560).
4. UDP-2,3-bis(3-hydroxytetradecanoyl)glucosamine <=> Lipid X. UDP-2,3-bis(3-hydroxytetradecanoyl)glucosamine + H2O <=> UMP + Lipid X (R04549, EC 3.6.1.54). Catalysed by UDP-2,3-diacylglucosamine hydrolase: BHV28_07590.
5. UDP-2,3-bis(3-hydroxytetradecanoyl)glucosamine + Lipid X <=> Lipid A disaccharide. UDP-2,3-bis(3-hydroxytetradecanoyl)glucosamine + Lipid X <=> UDP + Lipid A disaccharide (R04606, EC 2.4.1.182). Catalysed by lipid-A-disaccharide synthase: BHV28_07600.
6. Lipid A disaccharide <=> 2,3,2'3'-Tetrakis(3-hydroxytetradecanoyl)-D-glucosaminyl-1,6-beta-D-glucosamine 1,4'-bisphosphate. ATP + Lipid A disaccharide <=> ADP + 2,3,2'3'-Tetrakis(3-hydroxytetradecanoyl)-D-glucosaminyl-1,6-beta-D-glucosamine 1,4'-bisphosphate (R04657, EC 2.7.1.130). Catalysed by tetraacyldisaccharide 4'-kinase: lpxK (BHV28_13330).
7. 2,3,2'3'-Tetrakis(3-hydroxytetradecanoyl)-D-glucosaminyl-1,6-beta-D-glucosamine 1,4'-bisphosphate <=> 3-Deoxy-D-manno-octulosonyl-lipid IV(A). 2,3,2'3'-Tetrakis(3-hydroxytetradecanoyl)-D-glucosaminyl-1,6-beta-D-glucosamine 1,4'-bisphosphate + CMP-3-deoxy-D-manno-octulosonate <=> 3-Deoxy-D-manno-octulosonyl-lipid IV(A) + CMP (R04658, EC 2.4.99.12). Catalysed by 3-deoxy-D-manno-octulosonic-acid transferase: BHV28_13340.
8. 3-Deoxy-D-manno-octulosonyl-lipid IV(A) <=> KDO2-lipid IVA. 3-Deoxy-D-manno-octulosonyl-lipid IV(A) + CMP-3-deoxy-D-manno-octulosonate <=> KDO2-lipid IVA + CMP (R05074, EC 2.4.99.13). Catalysed by 3-deoxy-D-manno-octulosonic-acid transferase: BHV28_13340.
9. KDO2-lipid IVA <=> Lauroyl-KDO2-lipid IV(A). Dodecanoyl-[acyl-carrier protein] + KDO2-lipid IVA <=> Lauroyl-KDO2-lipid IV(A) + Acyl-carrier protein (R05146, EC 2.3.1.241). Catalysed by Kdo2-lipid IVA lauroyltransferase/acyltransferase: BHV28_09590.
10. Lauroyl-KDO2-lipid IV(A) <=> KDO2-lipid A. Reaction R05075. No gene is listed for this step.

[Reaction sequence 40 (genes listed for only part of it)]
1. GTP <=> 2,5-Diamino-6-(5-phospho-D-ribosylamino)pyrimidin-4(3H)-one. GTP + 4 H2O <=> Formate + 2,5-Diamino-6-(5-phospho-D-ribosylamino)pyrimidin-4(3H)-one + 2 Orthophosphate (R00425, EC 3.5.4.25). Catalysed by 3,4-dihydroxy 2-butanone 4-phosphate synthase / GTP cyclohydrolase II: ribAB (BHV28_03740).
2. 2,5-Diamino-6-(5-phospho-D-ribosylamino)pyrimidin-4(3H)-one <=> 5-Amino-6-(5'-phosphoribosylamino)uracil. 2,5-Diamino-6-(5-phospho-D-ribosylamino)pyrimidin-4(3H)-one + H2O <=> 5-Amino-6-(5'-phosphoribosylamino)uracil + Ammonia (R03459, EC 3.5.4.26). Catalysed by diaminohydroxyphosphoribosylaminopyrimidine deaminase / 5-amino-6-(5-phosphoribosylamino)uracil reductase: ribD (BHV28_07720).
3. 5-Amino-6-(5'-phosphoribosylamino)uracil <=> 5-Amino-6-(5'-phospho-D-ribitylamino)uracil. 5-Amino-6-(5'-phospho-D-ribitylamino)uracil + NADP+ <=> 5-Amino-6-(5'-phosphoribosylamino)uracil + NADPH + H+ (R03458, EC 1.1.1.193). Catalysed by diaminohydroxyphosphoribosylaminopyrimidine deaminase / 5-amino-6-(5-phosphoribosylamino)uracil reductase: ribD.
4. 5-Amino-6-(5'-phospho-D-ribitylamino)uracil <=> 5-Amino-6-(1-D-ribitylamino)uracil. Reaction R07280. No gene is listed for this step.
5. New starting compound: D-Ribulose 5-phosphate <=> L-3,4-Dihydroxybutan-2-one 4-phosphate. D-Ribulose 5-phosphate <=> L-3,4-Dihydroxybutan-2-one 4-phosphate + Formate (R07281, EC 4.1.99.12). Catalysed by 3,4-dihydroxy 2-butanone 4-phosphate synthase / GTP cyclohydrolase II: ribAB.
6. 5-Amino-6-(1-D-ribitylamino)uracil + L-3,4-Dihydroxybutan-2-one 4-phosphate <=> 6,7-Dimethyl-8-(D-ribityl)lumazine. 5-Amino-6-(1-D-ribitylamino)uracil + L-3,4-Dihydroxybutan-2-one 4-phosphate <=> 6,7-Dimethyl-8-(D-ribityl)lumazine + 2 H2O + Orthophosphate (R04457, EC 2.5.1.78). Catalysed by 6,7-dimethyl-8-ribityllumazine synthase: ribH (BHV28_07740).

The pathway described above: Metabolic pathways - Candidatus Tokpelaia hoelldoblerii
KEGG pathway thd01100
